Vitamin B6 metabolism - Mycolicibacterium smegmatis INHR1
KEGG pathway msn00750
Organism: Mycolicibacterium smegmatis INHR1 (Prokaryotes > Bacteria > Actinomycetota > Mycolicibacterium)
Projected from a reference pathway through KEGG orthologs, so not all of it need apply to this organism.
Class: Metabolism > Metabolism of cofactors and vitamins

[Reactions]
2-Oxo-3-hydroxy-4-phosphobutanoate <=> O-Phospho-4-hydroxy-L-threonine. O-Phospho-4-hydroxy-L-threonine + 2-Oxoglutarate <=> 2-Oxo-3-hydroxy-4-phosphobutanoate + L-Glutamate (R05085, EC 2.6.1.52). Catalysed by phosphoserine aminotransferase: LI99_28110.
Pyridoxine phosphate => Pyridoxal phosphate. Pyridoxine phosphate + Oxygen <=> Hydrogen peroxide + Pyridoxal phosphate (R00278, EC 1.4.3.5). Catalysed by pyridoxamine 5'-phosphate oxidase: LI99_28065.
D-Ribose 5-phosphate + D-Glyceraldehyde 3-phosphate + L-Glutamine => Pyridoxal phosphate. D-Ribose 5-phosphate + D-Glyceraldehyde 3-phosphate + L-Glutamine <=> Pyridoxal phosphate + L-Glutamate + 3 H2O + Orthophosphate (R10089, EC 4.3.3.6). Catalysed by pyridoxal 5'-phosphate synthase pdxS subunit: LI99_14620; pyridoxal 5'-phosphate synthase pdxT subunit: LI99_14630.
O-Phospho-4-hydroxy-L-threonine => 4-Hydroxy-L-threonine. O-Phospho-4-hydroxy-L-threonine + H2O <=> 4-Hydroxy-L-threonine + Orthophosphate (R05086, EC 4.2.3.1). Catalysed by threonine synthase: LI99_24510.
Pyridoxine <=> Pyridoxal. Pyridoxine + NADP+ <=> Pyridoxal + NADPH + H+ (R01708, EC 1.1.1.65). Catalysed by pyridoxine 4-dehydrogenase: LI99_12320, LI99_23170, LI99_33250.
Pyridoxal => Pyridoxal phosphate. ATP + Pyridoxal <=> ADP + Pyridoxal phosphate (R00174, EC 2.7.1.35). Catalysed by pyridoxine kinase: LI99_02305.
Pyridoxine <=> Pyridoxal. Pyridoxine + Oxygen <=> Pyridoxal + Hydrogen peroxide (R01711, EC 1.4.3.5). Catalysed by pyridoxamine 5'-phosphate oxidase: LI99_28065.
Pyridoxine => Pyridoxine phosphate. ATP + Pyridoxine <=> ADP + Pyridoxine phosphate (R01909, EC 2.7.1.35). Catalysed by pyridoxine kinase: LI99_02305.
Pyridoxamine phosphate => Pyridoxal phosphate. Pyridoxamine phosphate + H2O + Oxygen <=> Pyridoxal phosphate + Ammonia + Hydrogen peroxide (R00277, EC 1.4.3.5). Catalysed by pyridoxamine 5'-phosphate oxidase: LI99_28065.
Pyridoxamine <=> Pyridoxal. Pyridoxamine + H2O + Oxygen <=> Pyridoxal + Ammonia + Hydrogen peroxide (R01710, EC 1.4.3.5). Catalysed by pyridoxamine 5'-phosphate oxidase: LI99_28065.
Pyridoxamine => Pyridoxamine phosphate. ATP + Pyridoxamine <=> ADP + Pyridoxamine phosphate (R02493, EC 2.7.1.35). Catalysed by pyridoxine kinase: LI99_02305.

[Modules complete in this genome]
Pyridoxal phosphate biosynthesis, R5P + glyceraldehyde-3P + glutamine => pyridoxal-P (M00916)
